Carbon metabolism - Enterococcus thailandicus
KEGG pathway eth01200
Organism: Enterococcus thailandicus (Prokaryotes > Bacteria > Bacilli > Enterococcus)
Genes are placed on KEGG's reference pathway by orthology. The organism may not use every step.
Class: Pathway map

[Pentose phosphate pathway (Pentose phosphate cycle) (module M00004, complete in this genome)]
1) beta-D-Glucose 6-phosphate => D-Glucono-1,5-lactone 6-phosphate. beta-D-Glucose 6-phosphate + NADP+ <=> D-Glucono-1,5-lactone 6-phosphate + NADPH + H+ (R02736, EC 1.1.1.363, 1.1.1.49). Catalysed by glucose-6-phosphate 1-dehydrogenase: CK496_08655. Alternatively: beta-D-Glucose 6-phosphate + NAD+ <=> D-Glucono-1,5-lactone 6-phosphate + NADH + H+ (R10907, EC 1.1.1.363). Catalysed by glucose-6-phosphate 1-dehydrogenase: CK496_08655.
2) D-Glucono-1,5-lactone 6-phosphate => 6-Phospho-D-gluconate. D-Glucono-1,5-lactone 6-phosphate + H2O <=> 6-Phospho-D-gluconate (R02035, EC 3.1.1.31). Catalysed by 6-phosphogluconolactonase: CK496_10585.
3) 6-Phospho-D-gluconate => D-Ribulose 5-phosphate. 6-Phospho-D-gluconate + NADP+ <=> D-Ribulose 5-phosphate + CO2 + NADPH + H+ (R01528, EC 1.1.1.44). Catalysed by 6-phosphogluconate dehydrogenase: CK496_03900, gnd (CK496_10270). Alternatively: 6-Phospho-D-gluconate + NAD+ <=> D-Ribulose 5-phosphate + CO2 + NADH + H+ (R10221, EC 1.1.1.343). Catalysed by 6-phosphogluconate dehydrogenase: CK496_03900, gnd.
4) D-Ribulose 5-phosphate <=> D-Xylulose 5-phosphate (R01529, EC 5.1.3.1). Catalysed by ribulose-phosphate 3-epimerase: CK496_11695.
5) From the product of step 3: D-Ribulose 5-phosphate <=> D-Ribose 5-phosphate. D-Ribose 5-phosphate <=> D-Ribulose 5-phosphate (R01056, EC 5.3.1.6). Catalysed by ribose 5-phosphate isomerase A: CK496_00295.
6) D-Ribose 5-phosphate + D-Xylulose 5-phosphate <=> Sedoheptulose 7-phosphate + D-Glyceraldehyde 3-phosphate. Sedoheptulose 7-phosphate + D-Glyceraldehyde 3-phosphate <=> D-Ribose 5-phosphate + D-Xylulose 5-phosphate (R01641, EC 2.2.1.1). Catalysed by transketolase: tkt (CK496_07220).
7) Sedoheptulose 7-phosphate + D-Glyceraldehyde 3-phosphate <=> D-Erythrose 4-phosphate + D-Fructose 6-phosphate (R08575, EC 2.2.1.2). Catalysed by transaldolase: CK496_06090.
8) D-Erythrose 4-phosphate + D-Xylulose 5-phosphate <=> D-Fructose 6-phosphate + D-Glyceraldehyde 3-phosphate. D-Fructose 6-phosphate + D-Glyceraldehyde 3-phosphate <=> D-Erythrose 4-phosphate + D-Xylulose 5-phosphate (R01067, EC 2.2.1.1). Catalysed by transketolase: tkt.
9) D-Fructose 6-phosphate <=> alpha-D-Glucose 6-phosphate. alpha-D-Glucose 6-phosphate <=> D-Fructose 6-phosphate (R13199, EC 5.3.1.9). Catalysed by glucose-6-phosphate isomerase: pgi (CK496_03810).
10) alpha-D-Glucose 6-phosphate <=> beta-D-Glucose 6-phosphate (R02739, EC 5.3.1.9). Catalysed by glucose-6-phosphate isomerase: pgi.

[Glycolysis (Embden-Meyerhof pathway), glucose => pyruvate (module M00001, complete in this genome)]
1) alpha-D-Glucose => alpha-D-Glucose 6-phosphate. ATP + alpha-D-Glucose <=> ADP + alpha-D-Glucose 6-phosphate (R01786, EC 2.7.1.2). Catalysed by glucokinase: CK496_04800.
2) alpha-D-Glucose 6-phosphate <=> D-Fructose 6-phosphate. Reaction R13199 (pgi), as in step 9 of module M00004.
3) D-Fructose 6-phosphate => D-Fructose 1,6-bisphosphate. ATP + D-Fructose 6-phosphate <=> ADP + D-Fructose 1,6-bisphosphate (R00756, EC 2.7.1.11). Catalysed by 6-phosphofructokinase 1: pfkA (CK496_03875).
4) D-Fructose 1,6-bisphosphate <=> Glycerone phosphate + D-Glyceraldehyde 3-phosphate (R01068, EC 4.1.2.13). Catalysed by fructose-bisphosphate aldolase, class II: CK496_02115, fba (CK496_09270).
5) Glycerone phosphate <=> D-Glyceraldehyde 3-phosphate. D-Glyceraldehyde 3-phosphate <=> Glycerone phosphate (R01015, EC 5.3.1.1). Catalysed by triosephosphate isomerase (TIM): CK496_02890.
6) D-Glyceraldehyde 3-phosphate <=> 3-Phospho-D-glyceroyl phosphate. D-Glyceraldehyde 3-phosphate + Orthophosphate + NAD+ <=> 3-Phospho-D-glyceroyl phosphate + NADH + H+ (R01061, EC 1.2.1.12). Catalysed by glyceraldehyde 3-phosphate dehydrogenase (phosphorylating): gap (CK496_02880), gap (CK496_07285).
7) 3-Phospho-D-glyceroyl phosphate <=> 3-Phospho-D-glycerate. ATP + 3-Phospho-D-glycerate <=> ADP + 3-Phospho-D-glyceroyl phosphate (R01512, EC 2.7.2.3). Catalysed by phosphoglycerate kinase: pgk (CK496_02885).
8) 3-Phospho-D-glycerate <=> 2-Phospho-D-glycerate. 2-Phospho-D-glycerate <=> 3-Phospho-D-glycerate (R01518, EC 5.4.2.11). Catalysed by 2,3-bisphosphoglycerate-dependent phosphoglycerate mutase: CK496_00285, gpmA (CK496_05430).
9) 2-Phospho-D-glycerate <=> Phosphoenolpyruvate. 2-Phospho-D-glycerate <=> Phosphoenolpyruvate + H2O (R00658, EC 4.2.1.11). Catalysed by enolase 1/2/3: CK496_02895, CK496_06055.
10) Phosphoenolpyruvate => Pyruvate. ATP + Pyruvate <=> ADP + Phosphoenolpyruvate (R00200, EC 2.7.1.40). Catalysed by pyruvate kinase: pyk (CK496_03880).

[Pyruvate oxidation, pyruvate => acetyl-CoA (module M00307, complete in this genome)]
1) Pyruvate + Thiamin diphosphate => 2-(alpha-Hydroxyethyl)thiamine diphosphate. Pyruvate + Thiamin diphosphate <=> 2-(alpha-Hydroxyethyl)thiamine diphosphate + CO2 (R00014, EC 1.2.4.1). Catalysed by pyruvate dehydrogenase E1 component subunit alpha: pdhA (CK496_07825); pyruvate dehydrogenase E1 component subunit beta: CK496_07820.
2) 2-(alpha-Hydroxyethyl)thiamine diphosphate + Enzyme N6-(lipoyl)lysine <=> [Dihydrolipoyllysine-residue acetyltransferase] S-acetyldihydrolipoyllysine + Thiamin diphosphate (R03270, EC 1.2.4.1). Catalysed by pyruvate dehydrogenase E1 component subunit alpha: pdhA; pyruvate dehydrogenase E1 component subunit beta: CK496_07820.
3) [Dihydrolipoyllysine-residue acetyltransferase] S-acetyldihydrolipoyllysine => Acetyl-CoA + Enzyme N6-(dihydrolipoyl)lysine. Acetyl-CoA + Enzyme N6-(dihydrolipoyl)lysine <=> CoA + [Dihydrolipoyllysine-residue acetyltransferase] S-acetyldihydrolipoyllysine (R02569, EC 2.3.1.12). Catalysed by pyruvate dehydrogenase E2 component (dihydrolipoyllysine-residue acetyltransferase): CK496_07815.
Alternative to steps 1-3: Pyruvate => Acetyl-CoA. Pyruvate + CoA + NAD+ <=> Acetyl-CoA + CO2 + NADH + H+ (R00209, EC 1.2.1.104). Catalysed by pyruvate dehydrogenase E1 component subunit alpha: pdhA; pyruvate dehydrogenase E1 component subunit beta: CK496_07820; dihydrolipoyl dehydrogenase: lpdA (CK496_07810); pyruvate dehydrogenase E2 component (dihydrolipoyllysine-residue acetyltransferase): CK496_07815. Alternatively: 2 Reduced ferredoxin + Acetyl-CoA + CO2 + 2 H+ <=> 2 Oxidized ferredoxin + Pyruvate + CoA (R01196, EC 1.2.7.1). Catalysed by pyruvate-ferredoxin/flavodoxin oxidoreductase: nifJ (CK496_05100). Alternatively: Pyruvate + CoA + Oxidized flavodoxin <=> Acetyl-CoA + CO2 + Reduced flavodoxin (R10866, EC 1.2.8.1). Catalysed by pyruvate-ferredoxin/flavodoxin oxidoreductase: nifJ.
4) Enzyme N6-(dihydrolipoyl)lysine => Enzyme N6-(lipoyl)lysine. Enzyme N6-(dihydrolipoyl)lysine + NAD+ <=> Enzyme N6-(lipoyl)lysine + NADH + H+ (R07618, EC 1.8.1.4). Catalysed by dihydrolipoyl dehydrogenase: lpdA.

[Cysteine biosynthesis, serine => cysteine (module M00021, complete in this genome)]
1) L-Serine => O-Acetyl-L-serine. L-Serine + Acetyl-CoA <=> O-Acetyl-L-serine + CoA (R00586, EC 2.3.1.30). Catalysed by serine O-acetyltransferase: cysE (CK496_11895).
2) O-Acetyl-L-serine + Hydrogen sulfide => L-Cysteine. O-Acetyl-L-serine + Hydrogen sulfide <=> L-Cysteine + Acetate (R00897, EC 2.5.1.47). Catalysed by cysteine synthase: CK496_01930, cysK (CK496_07210).

[Phosphate acetyltransferase-acetate kinase pathway, acetyl-CoA => acetate (module M00579, complete in this genome)]
1) Acetyl-CoA <=> Acetyl phosphate. Acetyl-CoA + Orthophosphate <=> CoA + Acetyl phosphate (R00230, EC 2.3.1.8). Catalysed by phosphate acetyltransferase: pta (CK496_02445).
2) Acetyl phosphate <=> Acetate. ATP + Acetate <=> ADP + Acetyl phosphate (R00315, EC 2.7.2.1). Catalysed by acetate kinase: CK496_11170.

[Semi-phosphorylative Entner-Doudoroff pathway, gluconate => glycerate-3P (module M00308, partly present)]
1) D-Gluconic acid => 2-Dehydro-3-deoxy-D-gluconate. Reaction R01538. No gene is listed for this step.
2) 2-Dehydro-3-deoxy-D-gluconate => 2-Dehydro-3-deoxy-6-phospho-D-gluconate. ATP + 2-Dehydro-3-deoxy-D-gluconate <=> ADP + 2-Dehydro-3-deoxy-6-phospho-D-gluconate (R01541, EC 2.7.1.45). Catalysed by 2-dehydro-3-deoxygluconokinase: CK496_01015, CK496_10120.
3) 2-Dehydro-3-deoxy-6-phospho-D-gluconate <=> D-Glyceraldehyde 3-phosphate + Pyruvate (R05605, EC 4.1.2.14). Catalysed by 2-dehydro-3-deoxyphosphogluconate aldolase / (4S)-4-hydroxy-2-oxoglutarate aldolase: CK496_01010, CK496_10230.
4) D-Glyceraldehyde 3-phosphate <=> 3-Phospho-D-glyceroyl phosphate. Reaction R01061 (gap), as in step 6 of module M00001.
5) 3-Phospho-D-glyceroyl phosphate <=> 3-Phospho-D-glycerate. Reaction R01512 (pgk), as in step 7 of module M00001.

[Further reactions]
Acetyl-CoA => Malonyl-CoA. ATP + Acetyl-CoA + HCO3- <=> ADP + Orthophosphate + Malonyl-CoA (R00742, EC 6.4.1.2). Catalysed by acetyl-CoA carboxylase, biotin carboxylase subunit: accC (CK496_08150); acetyl-CoA carboxylase carboxyl transferase subunit alpha: CK496_08140; acetyl-CoA carboxylase carboxyl transferase subunit beta: CK496_08145; acetyl-CoA carboxylase biotin carboxyl carrier protein: accB (CK496_08160).
Acetoacetyl-CoA <=> Acetyl-CoA. 2 Acetyl-CoA <=> CoA + Acetoacetyl-CoA (R00238, EC 2.3.1.9). Catalysed by acetyl-CoA C-acetyltransferase: CK496_05835.
D-Erythrose 4-phosphate + Glycerone phosphate => Sedoheptulose 1,7-bisphosphate. Sedoheptulose 1,7-bisphosphate <=> Glycerone phosphate + D-Erythrose 4-phosphate (R01829, EC 4.1.2.13). Catalysed by fructose-bisphosphate aldolase, class II: CK496_02115, fba.
Pyruvate => Oxaloacetate. ATP + Pyruvate + HCO3- <=> ADP + Orthophosphate + Oxaloacetate (R00344, EC 6.4.1.1). Catalysed by pyruvate carboxylase: CK496_07655.
Glycine => L-Serine. 5,10-Methylenetetrahydrofolate + Glycine + H2O <=> Tetrahydrofolate + L-Serine (R00945, EC 2.1.2.1). Catalysed by glycine hydroxymethyltransferase: glyA (CK496_10470).
Glycine => Ammonia. Glycine + Tetrahydrofolate + NAD+ <=> 5,10-Methylenetetrahydrofolate + Ammonia + CO2 + NADH + H+ (R01221, EC 1.4.1.27). Catalysed by dihydrolipoyl dehydrogenase: lpdA; glycine cleavage system H protein: CK496_10400.
Formate + Tetrahydrofolate => 10-Formyltetrahydrofolate. Tetrahydrofolate + Formate + ATP <=> ADP + Orthophosphate + 10-Formyltetrahydrofolate (R00943, EC 6.3.4.3). Catalysed by formate--tetrahydrofolate ligase: CK496_05190, CK496_07080.
10-Formyltetrahydrofolate => 5,10-Methenyltetrahydrofolate. 5,10-Methenyltetrahydrofolate + H2O <=> 10-Formyltetrahydrofolate + H+ (R01655, EC 3.5.4.9). Catalysed by methylenetetrahydrofolate dehydrogenase (NADP+) / methenyltetrahydrofolate cyclohydrolase: CK496_08780; methenyltetrahydrofolate cyclohydrolase: CK496_05185.
5,10-Methenyltetrahydrofolate => 5,10-Methylenetetrahydrofolate. 5,10-Methylenetetrahydrofolate + NADP+ <=> 5,10-Methenyltetrahydrofolate + NADPH (R01220, EC 1.5.1.5). Catalysed by methylenetetrahydrofolate dehydrogenase (NADP+) / methenyltetrahydrofolate cyclohydrolase: CK496_08780.
Oxaloacetate => Phosphoenolpyruvate. ATP + Oxaloacetate <=> ADP + Phosphoenolpyruvate + CO2 (R00341, EC 4.1.1.49). Catalysed by phosphoenolpyruvate carboxykinase (ATP): CK496_01990.
Dihydrolipoylprotein => Lipoylprotein. Dihydrolipoylprotein + NAD+ <=> Lipoylprotein + NADH + H+ (R03815, EC 1.8.1.4). Catalysed by dihydrolipoyl dehydrogenase: lpdA.
3-Phospho-D-glycerate => 3-Phosphonooxypyruvate. 3-Phospho-D-glycerate + NAD+ <=> 3-Phosphonooxypyruvate + NADH + H+ (R01513, EC 1.1.1.95). Catalysed by D-3-phosphoglycerate dehydrogenase / 2-oxoglutarate reductase: CK496_10610.
D-Ribose 5-phosphate <=> 5-Phospho-alpha-D-ribose 1-diphosphate. ATP + D-Ribose 5-phosphate <=> AMP + 5-Phospho-alpha-D-ribose 1-diphosphate (R01049, EC 2.7.6.1). Catalysed by ribose-phosphate pyrophosphokinase: CK496_02090, CK496_11770.
2-Oxoglutarate => Succinyl-CoA. 2-Oxoglutarate + CoA + NAD+ <=> Succinyl-CoA + CO2 + NADH + H+ (R08549, EC 1.2.1.105). Catalysed by dihydrolipoyl dehydrogenase: lpdA.
alpha-D-Glucose 6-phosphate <=> beta-D-Fructose 6-phosphate (R02740, EC 5.3.1.9). Catalysed by glucose-6-phosphate isomerase: pgi.
L-Serine => Ammonia + Pyruvate. L-Serine <=> Pyruvate + Ammonia (R00220, EC 4.3.1.17). Catalysed by L-serine dehydratase: sdaAB (CK496_10905), sdaAA (CK496_10910).
Ammonia => Carbamoyl phosphate. ATP + Ammonia + HCO3- <=> ADP + Carbamoyl phosphate + H2O (R00150, EC 2.7.2.2). Catalysed by carbamate kinase: arcC (CK496_04875).
D-Gluconic acid => 6-Phospho-D-gluconate. ATP + D-Gluconic acid <=> ADP + 6-Phospho-D-gluconate (R01737, EC 2.7.1.12). Catalysed by gluconokinase: CK496_01355.

[Modules complete in this genome]
Cysteine biosynthesis, serine => cysteine (M00021)
Glycolysis, core module involving three-carbon compounds (M00002)
Pentose phosphate pathway (Pentose phosphate cycle) (M00004)
PRPP biosynthesis, ribose-5P => PRPP (M00005)
Pentose phosphate pathway, oxidative phase, glucose-6P => ribulose-5P (M00006)
Glycolysis (Embden-Meyerhof pathway), glucose => pyruvate (M00001)
Pentose phosphate pathway, non-oxidative phase, fructose-6P => ribose-5P (M00007)
Phosphate acetyltransferase-acetate kinase pathway, acetyl-CoA => acetate (M00579)
Pyruvate oxidation, pyruvate => acetyl-CoA (M00307)
